Thiamine metabolism in an organism or community that the file does not name
Subsystem of SRR9206081.asm1 (Gibbons-Lab/2021_microbiome_course_data), a genome-scale metabolic model of an organism or community that the file does not name. It holds 5 reactions and 3 genes.
The model file names no subsystems; reactions are grouped by the subsystem or pathway that their identifiers have in BiGG, VMH, KEGG or MetaCyc, so a group may be only a fragment of its pathway.

1. 4 amino 5 hydroxymethyl 2 methylpyrimidine synthetase
   5-amino-1-(5-phospho-D-ribosyl)imidazole + 2 H+ => 4-Amino-5-hydroxymethyl-2-methylpyrimidine + Glycolaldehyde + Phosphate  (cytosol)
   Genes: k141_42_6
   MetaNetX MNXR95632

2. Thiamin phosphatase, EC 3.1.3.2
   H2O + Thiamin monophosphate => Phosphate + Thiamin  (cytosol)
   MetaNetX MNXR138861

3. Thiamine diphosphokinase, EC 2.7.6.2
   ATP + Thiamin => AMP + H+ + Thiamine diphosphate  (cytosol)
   Genes: k141_111_12
   MetaNetX MNXR138867

4. Thiaminase, EC 3.5.99.2
   H2O + Thiamin => 4-Amino-5-hydroxymethyl-2-methylpyrimidine + 4-Methyl-5-(2-hydroxyethyl)-thiazole + H+  (cytosol)
   MetaNetX MNXR138876

5. Thiazole synthesis from xylulose
   L-Cysteine + 1-deoxy-D-xylulose + Oxidized ferredoxin + L-Tyrosine => 4-Hydroxy-benzyl alcohol + 4-Methyl-5-(2-hydroxyethyl)-thiazole + CO2 + Reduced ferredoxin + H2O + 2 H+ + Ammonium + Pyruvate  (cytosol)
   Genes: k141_42_7
   MetaNetX MNXR104863